Pathway: Metabolic pathways - Cupriavidus campinensis (part 8 of 9)
KEGG pathway ccam01100
Organism: Cupriavidus campinensis (Prokaryotes > Bacteria > Betaproteobacteria > Cupriavidus)
Projected from a reference pathway through KEGG orthologs, so not all of it need apply to this organism.

[Further reactions]
  UDP-glucose <=> Cellulose. UDP-glucose + Cellulose <=> UDP + Cellulose (R02889, EC 2.4.1.12). Catalysed by cellulose synthase (UDP-forming): bcsA (M5D45_11040).
  Cellobiose <=> D-Glucose. Cellobiose + H2O <=> 2 D-Glucose (R00306, EC 3.2.1.21). Catalysed by beta-glucosidase: bglX.
  Cellodextrin <=> Cellobiose. Cellodextrin + (n-2) H2O <=> (n-2) D-Glucose + Cellobiose (R02887, EC 3.2.1.21). Catalysed by beta-glucosidase: bglX.
  beta-D-Glucoside <=> D-Glucose. beta-D-Glucoside + H2O <=> D-Glucose + ROH (R03527, EC 3.2.1.21). Catalysed by beta-glucosidase: bglX.
  D-Glucuronolactone <=> D-Glucarate. D-Glucuronolactone + NAD+ + 2 H2O <=> D-Glucarate + NADH + H+ (R02957, EC 1.2.1.3). Catalysed by aldehyde dehydrogenase (NAD+): M5D45_03370, M5D45_08400, M5D45_19970, M5D45_21355, M5D45_23300, M5D45_25280, M5D45_28010.
  D-Glucarate <=> 5-Dehydro-4-deoxy-D-glucarate. D-Glucarate <=> 5-Dehydro-4-deoxy-D-glucarate + H2O (R02752, EC 4.2.1.40). Catalysed by glucarate dehydratase: gudD (M5D45_03980).
  5-Dehydro-4-deoxy-D-glucarate <=> 2,5-Dioxopentanoate. 5-Dehydro-4-deoxy-D-glucarate <=> 2,5-Dioxopentanoate + H2O + CO2 (R02279, EC 4.2.1.41). Catalysed by 5-dehydro-4-deoxyglucarate dehydratase: kdgD (M5D45_24250).
  2,5-Dioxopentanoate <=> 2-Oxoglutarate. 2,5-Dioxopentanoate + NAD+ + H2O <=> 2-Oxoglutarate + NADH + H+ (R11768, EC 1.2.1.-). Catalysed by alpha-ketoglutaric semialdehyde dehydrogenase: M5D45_18465.
  5-Dehydro-4-deoxy-D-glucarate <=> 2-Hydroxy-3-oxopropanoate. 5-Dehydro-4-deoxy-D-glucarate <=> Pyruvate + 2-Hydroxy-3-oxopropanoate (R02754, EC 4.1.2.20). Catalysed by 2-dehydro-3-deoxyglucarate aldolase: garL.
  D-Glucarate <=> 2-Dehydro-3-deoxy-D-glucarate. D-Glucarate <=> 2-Dehydro-3-deoxy-D-glucarate + H2O (R08056, EC 4.2.1.40). Catalysed by glucarate dehydratase: gudD.
  O-Succinyl-L-homoserine <=> L-Homocysteine. O-Succinyl-L-homoserine + Hydrogen sulfide <=> L-Homocysteine + Succinate (R01288, EC 2.5.1.-). Catalysed by O-succinylhomoserine sulfhydrylase: M5D45_11475.
  Indole-3-acetaldehyde <=> Indole-3-acetate. Indole-3-acetaldehyde + NAD+ + H2O <=> Indole-3-acetate + NADH + H+ (R02678, EC 1.2.1.3). Catalysed by aldehyde dehydrogenase (NAD+): M5D45_03370, M5D45_08400, M5D45_19970, M5D45_21355, M5D45_23300, M5D45_25280, M5D45_28010.
  (Indol-3-yl)acetamide <=> Indole-3-acetate. (Indol-3-yl)acetamide + H2O <=> Indole-3-acetate + Ammonia (R03096, EC 3.5.1.4). Catalysed by amidase: M5D45_02705, M5D45_06400, M5D45_07830, M5D45_20545, M5D45_24485.
  3-Indoleacetonitrile <=> Indole-3-acetate. 3-Indoleacetonitrile + 2 H2O <=> Indole-3-acetate + Ammonia (R03093, EC 3.5.5.1). Catalysed by nitrilase: M5D45_19745.
  Benzoyl-CoA <=> Benzoate. ATP + Benzoate + CoA <=> AMP + Diphosphate + Benzoyl-CoA (R01422, EC 6.2.1.25). Catalysed by benzoate-CoA ligase: M5D45_06170.
  4-Hydroxybenzoyl-CoA <=> 4-Hydroxybenzoate. 4-Hydroxybenzoyl-CoA + H2O <=> 4-Hydroxybenzoate + CoA (R01301, EC 3.1.2.23). Catalysed by 4-hydroxybenzoyl-CoA thioesterase: M5D45_10765.
  Phenylacetyl-CoA <=> Phenylacetic acid. Phenylacetyl-CoA + H2O <=> Phenylacetic acid + CoA (R09840, EC 3.1.2.-). Catalysed by acyl-CoA thioesterase: paaI (M5D45_14910).
  3-Oxoadipyl-CoA <=> 3-Oxoadipate. Succinyl-CoA + 3-Oxoadipate <=> Succinate + 3-Oxoadipyl-CoA (R02990, EC 2.8.3.6). Catalysed by 3-oxoadipate CoA-transferase, alpha subunit: M5D45_18645; 3-oxoadipate CoA-transferase, beta subunit: M5D45_18650.
  3-Oxoadipate <=> 2-Maleylacetate. 3-Oxoadipate + NAD+ <=> 2-Maleylacetate + NADH + H+ (R02988, EC 1.3.1.32). Catalysed by maleylacetate reductase: M5D45_22140.
  3-Oxoadipate <=> 2-Maleylacetate. 3-Oxoadipate + NADP+ <=> 2-Maleylacetate + NADPH + H+ (R02989, EC 1.3.1.32). Catalysed by maleylacetate reductase: M5D45_22140.
  L-Formylkynurenine <=> Formylanthranilate. L-Formylkynurenine + H2O <=> Formylanthranilate + L-Alanine (R03936, EC 3.7.1.3). Catalysed by kynureninase: kynU.
  Formylanthranilate <=> Anthranilate. Formylanthranilate + H2O <=> Formate + Anthranilate (R00988, EC 3.5.1.9). Catalysed by arylformamidase: kynB.
  Anthranilate <=> L-Kynurenine. L-Kynurenine + H2O <=> Anthranilate + L-Alanine (R00987, EC 3.7.1.3). Catalysed by kynureninase: kynU.
  3-Hydroxyanthranilate <=> Cinnavalininate. 2 3-Hydroxyanthranilate + 4 Oxygen <=> Cinnavalininate + 2 Superoxide + 2 Hydrogen peroxide + 2 H+ (R02670, EC 1.11.1.6). Catalysed by catalase: M5D45_21955, M5D45_25150, M5D45_27865.
  Nicotinate D-ribonucleotide <=> Nicotinate. Nicotinate D-ribonucleotide + Diphosphate + ADP + Orthophosphate <=> Nicotinate + 5-Phospho-alpha-D-ribose 1-diphosphate + ATP + H2O + H+ (R01724, EC 6.3.4.21). Catalysed by nicotinate phosphoribosyltransferase: pncB (M5D45_11415).
  Nicotinate <=> Nicotinamide. Nicotinamide + H2O <=> Nicotinate + Ammonia (R01268, EC 3.5.1.19). Catalysed by nicotinamidase/pyrazinamidase: pncA (M5D45_07180).
  Nicotinate D-ribonucleotide <=> Nicotinate D-ribonucleoside. Nicotinate D-ribonucleotide + H2O <=> Nicotinate D-ribonucleoside + Orthophosphate (R03346, EC 3.1.3.5). Catalysed by 5'/3'-nucleotidase: surE.
  NAD+ <=> NADP+. ATP + NAD+ <=> ADP + NADP+ (R00104, EC 2.7.1.23). Catalysed by NAD+ kinase: M5D45_04970.
  NAD+ <=> Nicotinamide. NAD+ + Histone N6-acetyl-L-lysine + H2O <=> Nicotinamide + Histone-L-lysine + O-Acetyl-ADP-ribose + H+ (R10633, EC 2.3.1.286). Catalysed by NAD-dependent protein deacetylase/lipoamidase: M5D45_09955.
  NAD+ <=> Nicotinamide. NAD+ + Protein N6-acetyl-L-lysine + H2O <=> Nicotinamide + Protein lysine + O-Acetyl-ADP-ribose + H+ (R10634, EC 2.3.1.286). Catalysed by NAD-dependent protein deacetylase/lipoamidase: M5D45_09955.
  NAD+ <=> NADP+. NADPH + NAD+ + H+ <=> NADP+ + NADH + H+ (R13176, EC 7.1.1.1). Catalysed by proton-translocating NAD(P)+ transhydrogenase subunit alpha: M5D45_14180, M5D45_14190; proton-translocating NAD(P)+ transhydrogenase subunit beta: M5D45_14195.
  dGDP <=> dGTP. dGTP + Pyruvate <=> dGDP + Phosphoenolpyruvate (R01858, EC 2.7.1.40). Catalysed by pyruvate kinase: pyk.
  dGDP <=> dGMP. ATP + dGMP <=> ADP + dGDP (R02090, EC 2.7.4.8). Catalysed by guanylate kinase: gmk.
  dCDP <=> dCMP. ATP + dCMP <=> ADP + dCDP (R01665, EC 2.7.4.25). Catalysed by CMP/dCMP kinase: cmk.
  Links Enzyme N6-(lipoyl)lysine + 4-Methyl-2-oxopentanoate and [Dihydrolipoyllysine-residue (2-methylpropanoyl)transferase] S-(3-methylbutanoyl)dihydrolipoyllysine. 4-Methyl-2-oxopentanoate + Enzyme N6-(lipoyl)lysine <=> [Dihydrolipoyllysine-residue (2-methylpropanoyl)transferase] S-(3-methylbutanoyl)dihydrolipoyllysine + CO2 (R01702, EC 1.2.4.4). Catalysed by 2-oxoisovalerate dehydrogenase E1 component subunit alpha: pdhA; 2-oxoisovalerate dehydrogenase E1 component subunit beta: M5D45_21160.
  L-Alanine <=> L-Aspartate. L-Aspartate <=> L-Alanine + CO2 (R00397, EC 4.1.1.12). Catalysed by aspartate 4-decarboxylase: M5D45_13465, M5D45_13595.
  L-Alanine <=> D-Alanine (R00401, EC 5.1.1.1). Catalysed by alanine racemase: alr (M5D45_08965).
  Formate <=> CO2. Formate + NAD+ <=> H+ + CO2 + NADH (R00519, EC 1.17.1.9). Catalysed by formate dehydrogenase major subunit: fdhF (M5D45_03005), M5D45_13065, fdhF (M5D45_22280); formate dehydrogenase iron-sulfur subunit: M5D45_03000, fdh3B (M5D45_13060); formate dehydrogenase subunit delta: M5D45_03015; formate dehydrogenase subunit gamma: M5D45_02995, M5D45_13050; formate dehydrogenase beta subunit: M5D45_22275.
  Formyl-CoA <=> Oxalyl-CoA. Oxalyl-CoA <=> Formyl-CoA + CO2 (R01908, EC 4.1.1.8). Catalysed by oxalyl-CoA decarboxylase: oxc (M5D45_22210).
  Formyl-CoA + Oxalate <=> Oxalyl-CoA + Formate. Formyl-CoA + Oxalate <=> Formate + Oxalyl-CoA (R07290, EC 2.8.3.16). Catalysed by formyl-CoA transferase: frc (M5D45_22200), frc (M5D45_22215), frc (M5D45_22235).
  4-Guanidinobutanamide <=> 4-Guanidinobutanoate. 4-Guanidinobutanamide + H2O <=> 4-Guanidinobutanoate + Ammonia (R03180, EC 3.5.1.4). Catalysed by amidase: M5D45_02705, M5D45_06400, M5D45_07830, M5D45_20545, M5D45_24485.
  D-Arginine <=> 5-Guanidino-2-oxopentanoate. D-Arginine + 2-Oxo acid <=> 5-Guanidino-2-oxopentanoate + D-Amino acid (R02924, EC 2.6.1.21). Catalysed by D-alanine transaminase: M5D45_11000.
  L-Arginine <=> Octopine. Octopine + H2O + Acceptor <=> L-Arginine + Pyruvate + Reduced acceptor (R12707). Catalysed by octopine oxidase subunit A: M5D45_19050; octopine oxidase subunit B: M5D45_19060.
  Indole <=> L-Tryptophan. L-Serine + Indole <=> L-Tryptophan + H2O (R00674, EC 4.2.1.20). Catalysed by tryptophan synthase alpha chain: trpA; tryptophan synthase beta chain: trpB.
  Pyridoxal phosphate <=> Pyridoxamine phosphate. Pyridoxamine phosphate + H2O + Oxygen <=> Pyridoxal phosphate + Ammonia + Hydrogen peroxide (R00277, EC 1.4.3.5). Catalysed by pyridoxamine 5'-phosphate oxidase: pdxH.
  D-Gluconic acid <=> D-Glucono-1,5-lactone. D-Glucono-1,5-lactone + H2O <=> D-Gluconic acid (R01519, EC 3.1.1.17). Catalysed by gluconolactonase: M5D45_22930.
  D-Gluconic acid <=> 6-Phospho-D-gluconate. ATP + D-Gluconic acid <=> ADP + 6-Phospho-D-gluconate (R01737, EC 2.7.1.12). Catalysed by gluconokinase: M5D45_05195.
  Thymine <=> Thymidine. Thymidine + Orthophosphate <=> Thymine + 2-Deoxy-D-ribose 1-phosphate (R01570, EC 2.4.2.2, 2.4.2.4). Catalysed by thymidine phosphorylase: M5D45_05560, phnN (M5D45_06935); purine/pyrimidine-nucleoside phosphorylase: M5D45_13865.
  dTTP <=> dTMP. dTTP + H2O <=> dTMP + Diphosphate (R11323, EC 3.6.1.-). Catalysed by nucleoside triphosphate pyrophosphatase: M5D45_03855.
  Thymidine <=> dTMP. dTMP + H2O <=> Thymidine + Orthophosphate (R01569, EC 3.1.3.5). Catalysed by 5'/3'-nucleotidase: surE.
  7,8-Diaminononanoate <=> 8-Amino-7-(carboxyamino)nonanoate. 7,8-Diaminononanoate + CO2 <=> 8-Amino-7-(carboxyamino)nonanoate (R12933, EC 6.3.3.3). Catalysed by dethiobiotin synthetase: bioD.
  Pimeloyl-CoA <=> 6-Carboxyhex-2-enoyl-CoA. Pimeloyl-CoA + NAD+ <=> 6-Carboxyhex-2-enoyl-CoA + NADH + H+ (R05311, EC 1.3.1.62). Catalysed by pimeloyl-CoA dehydrogenase large subunit: M5D45_04680, M5D45_06860; pimeloyl-CoA dehydrogenase small subunit: M5D45_06855.
  3-Hydroxypimeloyl-CoA <=> 3-Oxopimeloyl-CoA. 3-Hydroxypimeloyl-CoA + NAD+ <=> 3-Oxopimeloyl-CoA + NADH + H+ (R05305, EC 1.1.1.35). Catalysed by 3-hydroxyacyl-CoA dehydrogenase: M5D45_02100, M5D45_07175.
  3-Oxopimeloyl-CoA <=> Glutaryl-CoA. 3-Oxopimeloyl-CoA + CoA <=> Glutaryl-CoA + Acetyl-CoA (R05586, EC 2.3.1.16). Catalysed by acetyl-CoA acyltransferase: M5D45_07185, M5D45_21970, M5D45_02105.
  Biotin <=> Biotinyl-5'-AMP. ATP + Biotin <=> Diphosphate + Biotinyl-5'-AMP (R01074, EC 6.3.4.15). Catalysed by BirA family transcriptional regulator, biotin operon repressor / biotin---[acetyl-CoA-carboxylase] ligase: M5D45_00465.
  Biotinyl-5'-AMP <=> Holo-[carboxylase]. Biotinyl-5'-AMP + Apo-[carboxylase] <=> AMP + Holo-[carboxylase] (R05145, EC 6.3.4.15). Catalysed by BirA family transcriptional regulator, biotin operon repressor / biotin---[acetyl-CoA-carboxylase] ligase: M5D45_00465.
  (S)-Allantoin <=> (R)(-)-Allantoin (R03925, EC 5.1.99.3). Catalysed by allantoin racemase: M5D45_07090, M5D45_19905.
  Allantoate <=> (S)-Ureidoglycine. Allantoate + H2O <=> (S)-Ureidoglycine + Ammonia + CO2 (R02423, EC 3.5.3.9). Catalysed by allantoate deiminase: M5D45_16650.
  Urea-1-carboxylate <=> CO2. Urea-1-carboxylate + H2O <=> 2 CO2 + 2 Ammonia (R00005, EC 3.5.1.54). Catalysed by allophanate hydrolase: atzF (M5D45_22465).
  Urea <=> HCO3-. Urea + 2 H2O <=> HCO3- + 2 Ammonia (R13420, EC 3.5.1.5). Catalysed by urease subunit alpha: ureC (M5D45_04765); urease subunit beta: M5D45_04760; urease subunit gamma: M5D45_04750.
  HCO3- <=> CO2. HCO3- + H+ <=> CO2 + H2O (R10092, EC 4.2.1.1). Catalysed by carbonic anhydrase: can (M5D45_00630), M5D45_05520.
  alpha-Maltose 1-phosphate <=> Amylose. alpha-Maltose 1-phosphate + Amylose(n) <=> Orthophosphate + Amylose(n+2) (R09994, EC 2.4.99.16). Catalysed by starch synthase (maltosyl-transferring): M5D45_20915.
  Starch <=> Dextrin. Starch <=> Dextrin + Maltose (R02112, EC 3.2.1.1). Catalysed by maltose alpha-D-glucosyltransferase / alpha-amylase: treS (M5D45_20910).
  Maltodextrin <=> Maltose. Maltodextrin + H2O <=> Maltose (R11262, EC 3.2.1.1). Catalysed by maltose alpha-D-glucosyltransferase / alpha-amylase: treS.
  Maltose <=> alpha,alpha-Trehalose (R01557, EC 5.4.99.16). Catalysed by maltose alpha-D-glucosyltransferase / alpha-amylase: treS.
  Maltose <=> D-Glucose. Amylose + n D-Glucose <=> n Maltose (R05196, EC 2.4.1.25). Catalysed by 4-alpha-glucanotransferase: malQ.
  Tetrahydrobiopterin <=> 4a-Hydroxytetrahydrobiopterin. L-Phenylalanine + Tetrahydrobiopterin + Oxygen <=> L-Tyrosine + 4a-Hydroxytetrahydrobiopterin (R07211, EC 1.14.16.1). Catalysed by phenylalanine-4-hydroxylase: phhA.
  4a-Hydroxytetrahydrobiopterin <=> Dihydrobiopterin. 4a-Hydroxytetrahydrobiopterin <=> Dihydrobiopterin + H2O (R04734, EC 4.2.1.96). Catalysed by 4a-hydroxytetrahydrobiopterin dehydratase: M5D45_17305.
  Tetrahydrobiopterin <=> 7,8-Dihydrobiopterin. Tetrahydrobiopterin + NADP+ <=> 7,8-Dihydrobiopterin + NADPH + H+ (R11765, EC 1.5.1.3). Catalysed by dihydrofolate reductase: M5D45_11945.
  L-Ornithine <=> L-Proline. L-Ornithine <=> L-Proline + Ammonia (R00671, EC 4.3.1.12). Catalysed by ornithine cyclodeaminase: M5D45_03150.
  O-Acetyl-L-serine <=> S-Sulfo-L-cysteine. O-Acetyl-L-serine + Thiosulfate <=> S-Sulfo-L-cysteine + Acetate (R03132, EC 2.5.1.144). Catalysed by S-sulfo-L-cysteine synthase (O-acetyl-L-serine-dependent): cysM (M5D45_03635).
  Naringenin <=> Naringenin 7-O-beta-D-glucoside. Naringenin 7-O-beta-D-glucoside + H2O <=> Naringenin + beta-D-Glucose (R13081, EC 3.2.1.21). Catalysed by beta-glucosidase: bglX.
  (S)-4-Hydroxymandelonitrile <=> Dhurrin. Dhurrin + H2O <=> (S)-4-Hydroxymandelonitrile + beta-D-Glucose (R10035, EC 3.2.1.21). Catalysed by beta-glucosidase: bglX.
  Galactosylceramide <=> Sulfatide. Sulfatide + H2O <=> Galactosylceramide + Sulfate (R04856, EC 3.1.6.1). Catalysed by arylsulfatase: M5D45_24000.
  Reduced FMN <=> FMN. Reduced FMN + NADP+ <=> FMN + NADPH + H+ (R05706, EC 1.5.1.38). Catalysed by FMN reductase: msuE.
  Reduced FMN <=> Prenylated FMNH2. Dimethylallyl phosphate + Reduced FMN <=> Prenylated FMNH2 + Orthophosphate (R11225, EC 2.5.1.129). Catalysed by flavin prenyltransferase: M5D45_15060.
  S-(Hydroxymethyl)glutathione <=> S-Formylglutathione. S-(Hydroxymethyl)glutathione + NAD+ <=> S-Formylglutathione + NADH + H+ (R06983, EC 1.1.1.284). Catalysed by S-(hydroxymethyl)glutathione dehydrogenase / alcohol dehydrogenase: M5D45_21295, M5D45_24475.
  S-Formylglutathione <=> Formate. S-Formylglutathione + H2O <=> Formate + Glutathione (R00527, EC 3.1.2.12). Catalysed by S-formylglutathione hydrolase: fghA (M5D45_24480).
  D-Galacturonate <=> D-Galactaro-1,5-lactone. D-Galacturonate + NAD+ <=> D-Galactaro-1,5-lactone + NADH + H+ (R10841, EC 1.1.1.203). Catalysed by uronate dehydrogenase: M5D45_04300.
  Molybdoenzyme molybdenum cofactor <=> Guanylyl molybdenum cofactor. Molybdoenzyme molybdenum cofactor + GTP <=> Guanylyl molybdenum cofactor + Diphosphate (R11581, EC 2.7.7.77). Catalysed by molybdenum cofactor guanylyltransferase: mobA (M5D45_11380).
  Molybdoenzyme molybdenum cofactor <=> Cytidylyl molybdenum cofactor. Molybdoenzyme molybdenum cofactor + CTP <=> Cytidylyl molybdenum cofactor + Diphosphate (R11582, EC 2.7.7.76). Catalysed by molybdenum cofactor cytidylyltransferase: M5D45_01900.
  5-Oxoproline <=> L-Glutamate. ATP + 5-Oxoproline + 2 H2O <=> ADP + Orthophosphate + L-Glutamate (R00251, EC 3.5.2.9). Catalysed by 5-oxoprolinase (ATP-hydrolysing) subunit A: pxpA (M5D45_00420); 5-oxoprolinase (ATP-hydrolysing) subunit B: pxpB (M5D45_00410); 5-oxoprolinase (ATP-hydrolysing) subunit C: M5D45_00415.
  Propanoate <=> Propanoyl-CoA. ATP + Propanoate + CoA <=> ADP + Orthophosphate + Propanoyl-CoA (R00920, EC 6.2.1.13). Catalysed by acetate---CoA ligase (ADP-forming): M5D45_21905.
  Propanoate <=> Propanoyl-CoA. ATP + Propanoate + CoA <=> AMP + Diphosphate + Propanoyl-CoA (R00925, EC 6.2.1.1, 6.2.1.17). Catalysed by acetyl-CoA synthetase: M5D45_05270, acs; propionyl-CoA synthetase: M5D45_10795.
  Propanoate <=> Propanoyl-CoA. Acetyl-CoA + Propanoate <=> Acetate + Propanoyl-CoA (R00928, EC 2.8.3.1). Catalysed by propionate CoA-transferase: M5D45_12025.
  Propanoate <=> Propanoyl phosphate. ATP + Propanoate <=> ADP + Propanoyl phosphate (R01353, EC 2.7.2.1). Catalysed by acetate kinase: M5D45_03045.
  myo-Inositol 4-phosphate <=> myo-Inositol. myo-Inositol 4-phosphate + H2O <=> myo-Inositol + Orthophosphate (R01186, EC 3.1.3.25). Catalysed by myo-inositol-1(or 4)-monophosphatase: M5D45_05365.
  4-Aminobutyraldehyde <=> 4-Aminobutanoate. 4-Aminobutyraldehyde + NADP+ + H2O <=> 4-Aminobutanoate + NADPH + H+ (R01986, EC 1.2.1.3). Catalysed by aldehyde dehydrogenase (NAD+): M5D45_03370, M5D45_08400, M5D45_19970, M5D45_21355, M5D45_23300, M5D45_25280, M5D45_28010.
  4-Aminobutyraldehyde <=> 4-Aminobutanoate. 4-Aminobutyraldehyde + NAD+ + H2O <=> 4-Aminobutanoate + NADH + H+ (R02549, EC 1.2.1.3). Catalysed by aldehyde dehydrogenase (NAD+): M5D45_03370, M5D45_08400, M5D45_19970, M5D45_21355, M5D45_23300, M5D45_25280, M5D45_28010.
  Spermidine <=> 1,3-Diaminopropane + 4-Aminobutyraldehyde. Spermidine + Oxygen + H2O <=> 1,3-Diaminopropane + 4-Aminobutyraldehyde + Hydrogen peroxide (R01914, EC 1.5.99.6). Catalysed by spermidine dehydrogenase: M5D45_08285.
  Spermidine <=> 1,3-Diaminopropane + 4-Aminobutyraldehyde. Spermidine + Acceptor + H2O <=> 1,3-Diaminopropane + 4-Aminobutyraldehyde + Reduced acceptor (R01915, EC 1.5.99.6). Catalysed by spermidine dehydrogenase: M5D45_08285.
  5-Hydroxy-N-formylkynurenine <=> 5-Hydroxykynurenine. 5-Hydroxy-N-formylkynurenine + H2O <=> 5-Hydroxykynurenine + Formate (R04911, EC 3.5.1.9). Catalysed by arylformamidase: kynB.
  3,4-Dihydroxymandelaldehyde <=> 3,4-Dihydroxyphenylethyleneglycol. 3,4-Dihydroxyphenylethyleneglycol + NAD+ <=> 3,4-Dihydroxymandelaldehyde + NADH + H+ (R04880, EC 1.1.1.1). Catalysed by S-(hydroxymethyl)glutathione dehydrogenase / alcohol dehydrogenase: M5D45_21295, M5D45_24475; alcohol dehydrogenase, propanol-preferring: M5D45_05570.
  Creatinine <=> Creatine. Creatinine + H2O <=> Creatine (R01884, EC 3.5.2.10). Catalysed by creatinine amidohydrolase: M5D45_28420.
  Creatinine <=> N-Methylhydantoin. Creatinine + H2O <=> N-Methylhydantoin + Ammonia (R02922, EC 3.5.4.21). Catalysed by cytosine/creatinine deaminase: M5D45_22735.
  N-Methylhydantoin <=> N-Carbamoylsarcosine. ATP + N-Methylhydantoin + 2 H2O <=> ADP + Orthophosphate + N-Carbamoylsarcosine (R03187, EC 3.5.2.14). Catalysed by N-methylhydantoinase A: M5D45_20135; N-methylhydantoinase B: M5D45_20130.
  L-Glutamate 5-semialdehyde <=> L-Glutamate. L-Glutamate 5-semialdehyde + NAD+ + H2O <=> L-Glutamate + NADH + H+ (R00245, EC 1.2.1.88). Catalysed by 1-pyrroline-5-carboxylate dehydrogenase: pruA; RHH-type transcriptional regulator, proline utilization regulon repressor / proline dehydrogenase / delta 1-pyrroline-5-carboxylate dehydrogenase: putA.
  Parapyruvate <=> Pyruvate. Parapyruvate <=> 2 Pyruvate (R00008, EC 4.1.3.17). Catalysed by 4-hydroxy-4-methyl-2-oxoglutarate aldolase: M5D45_19190, M5D45_21685.
  sn-Glycerol 3-phosphate <=> Glycerone phosphate. sn-Glycerol 3-phosphate + NAD+ <=> Glycerone phosphate + NADH + H+ (R00842, EC 1.1.1.94). Catalysed by glycerol-3-phosphate dehydrogenase (NAD(P)+): M5D45_01450.
  sn-Glycerol 3-phosphate <=> Glycerone phosphate. sn-Glycerol 3-phosphate + NADP+ <=> Glycerone phosphate + NADPH + H+ (R00844, EC 1.1.1.94). Catalysed by glycerol-3-phosphate dehydrogenase (NAD(P)+): M5D45_01450.
  sn-Glycerol 3-phosphate <=> Glycerol. ATP + Glycerol <=> ADP + sn-Glycerol 3-phosphate (R00847, EC 2.7.1.30). Catalysed by glycerol kinase: glpK (M5D45_10950), M5D45_22020.
  sn-Glycerol 3-phosphate <=> Glycerone phosphate. sn-Glycerol 3-phosphate + FAD <=> Glycerone phosphate + FADH2 (R00848, EC 1.1.5.3). Catalysed by glycerol-3-phosphate dehydrogenase: M5D45_10955, M5D45_22015.
  sn-Glycerol 3-phosphate <=> 1-Acyl-sn-glycerol 3-phosphate. Acyl phosphate + sn-Glycerol 3-phosphate <=> 1-Acyl-sn-glycerol 3-phosphate + Orthophosphate (R12241, EC 2.3.1.275). Catalysed by acyl phosphate:glycerol-3-phosphate acyltransferase: plsY (M5D45_02820).
  Acylglycerone phosphate <=> O-Alkylglycerone phosphate. Acylglycerone phosphate + Long-chain alcohol <=> O-Alkylglycerone phosphate + Long-chain acid anion (R04311, EC 2.5.1.26). Catalysed by alkyldihydroxyacetonephosphate synthase: M5D45_22010, M5D45_23370.
  1,2-Diacyl-sn-glycerol <=> Phosphatidate. ATP + 1,2-Diacyl-sn-glycerol <=> ADP + Phosphatidate (R02240, EC 2.7.1.107). Catalysed by diacylglycerol kinase (ATP): M5D45_04480.
  Phosphatidylethanolamine <=> Phosphatidate. Phosphatidylethanolamine + H2O <=> Ethanolamine + Phosphatidate (R02051, EC 3.1.4.4). Catalysed by phospholipase D1/2: M5D45_24140.
  Ethanolamine <=> Acetaldehyde. Ethanolamine <=> Acetaldehyde + Ammonia (R00749, EC 4.3.1.7). Catalysed by ethanolamine ammonia-lyase large subunit: M5D45_18165.
  CDP-diacylglycerol <=> Phosphatidylglycerophosphate. CDP-diacylglycerol + sn-Glycerol 3-phosphate <=> CMP + Phosphatidylglycerophosphate (R01801, EC 2.7.8.5). Catalysed by CDP-diacylglycerol---glycerol-3-phosphate 3-phosphatidyltransferase: pgsA (M5D45_11215).
  Phosphatidylglycerophosphate <=> Phosphatidylglycerol. Phosphatidylglycerophosphate + H2O <=> Phosphatidylglycerol + Orthophosphate (R02029, EC 3.1.3.27). Catalysed by phosphatidylglycerophosphatase A: M5D45_14335.
  Cardiolipin <=> Phosphatidylglycerol. 2 Phosphatidylglycerol <=> Cardiolipin + Glycerol (R07390, EC 2.7.8.-). Catalysed by cardiolipin synthase A/B: clsB (M5D45_02085), clsB (M5D45_20465), M5D45_22000, cls (M5D45_24165).
  Cardiolipin <=> Phosphatidylglycerol. Phosphatidylglycerol + Phosphatidylethanolamine <=> Cardiolipin + Ethanolamine (R11062, EC 2.7.8.-). Catalysed by cardiolipin synthase C: M5D45_07505, M5D45_13525, M5D45_27765.
  D-Glucose 6-phosphate <=> D-Glucose. ATP + D-Glucose <=> ADP + D-Glucose 6-phosphate (R00299, EC 2.7.1.2). Catalysed by glucokinase: M5D45_28910.
  D-Glucose 6-phosphate <=> D-Fructose 6-phosphate (R00771, EC 5.3.1.9). Catalysed by glucose-6-phosphate isomerase: pgi.
  D-Ornithine <=> 5-Amino-2-oxopentanoic acid. D-Ornithine + 2-Oxo acid <=> 5-Amino-2-oxopentanoic acid + D-Amino acid (R02459, EC 2.6.1.21). Catalysed by D-alanine transaminase: M5D45_11000.
  Glutathione <=> Cys-Gly. Glutathione + H2O <=> Cys-Gly + L-Glutamate (R00494, EC 3.4.19.13). Catalysed by gamma-glutamyltranspeptidase / glutathione hydrolase: M5D45_04815, M5D45_06850, ggt (M5D45_12295), M5D45_22815, M5D45_26325.
  Cys-Gly <=> Glycine + L-Cysteine. Cys-Gly + H2O <=> L-Cysteine + Glycine (R00899, EC 3.4.11.1, 3.4.11.2). Catalysed by leucyl aminopeptidase: M5D45_13320; aminopeptidase N: pepN (M5D45_04335).
  Glutathione <=> (5-L-Glutamyl)-L-amino acid. Glutathione + L-Amino acid <=> Cys-Gly + (5-L-Glutamyl)-L-amino acid (R01262, EC 2.3.2.2). Catalysed by gamma-glutamyltranspeptidase / glutathione hydrolase: M5D45_04815, M5D45_06850, ggt, M5D45_22815, M5D45_26325.
  Glutathione <=> R-S-Glutathione. RX + Glutathione <=> Halide + R-S-Glutathione (R03522, EC 2.5.1.18). Catalysed by glutathione S-transferase: M5D45_01055, M5D45_04840, M5D45_07215, M5D45_11735, M5D45_12690, gstA (M5D45_16260), M5D45_26300.
  R-S-Glutathione <=> R-S-Cysteinylglycine. R-S-Glutathione + H2O <=> R-S-Cysteinylglycine + L-Glutamate (R03916, EC 2.3.2.2). Catalysed by gamma-glutamyltranspeptidase / glutathione hydrolase: M5D45_04815, M5D45_06850, ggt, M5D45_22815, M5D45_26325.
  R-S-Cysteinylglycine <=> S-Substituted L-cysteine. R-S-Cysteinylglycine + H2O <=> S-Substituted L-cysteine + Glycine (R04951, EC 3.4.11.1, 3.4.11.2). Catalysed by leucyl aminopeptidase: M5D45_13320; aminopeptidase N: pepN.
  Glutathione disulfide <=> Glutathione. 2 Glutathione + NADP+ <=> Glutathione disulfide + NADPH + H+ (R00115, EC 1.8.1.7). Catalysed by glutathione reductase (NADPH): M5D45_17400.
  Glutathione <=> 5-Oxoproline + Cys-Gly. Glutathione <=> Cys-Gly + 5-Oxoproline (R11861, EC 4.3.2.7). Catalysed by glutathione-specific gamma-glutamylcyclotransferase: M5D45_12360.
  Glutathione disulfide <=> Glutathione. Hydrogen peroxide + 2 Glutathione <=> Glutathione disulfide + 2 H2O (R00274, EC 1.11.1.9). Catalysed by glutathione peroxidase: M5D45_00170, M5D45_14030.
  Glutathione disulfide <=> Glutathione. 2 Glutathione + ROOH <=> Glutathione disulfide + H2O + ROH (R12578, EC 1.11.1.27). Catalysed by glutathione-dependent peroxiredoxin: M5D45_25810; glutaredoxin/glutathione-dependent peroxiredoxin: M5D45_14680.
  L-Fucose <=> L-Fucono-1,5-lactone. L-Fucose + NAD+ <=> L-Fucono-1,5-lactone + NADH + H+ (R08926, EC 1.1.1.122). Catalysed by D-threo-aldose 1-dehydrogenase: M5D45_26350.
  Nitroalkane <=> Nitrite. Ethylnitronate + Oxygen + Reduced FMN <=> Acetaldehyde + Nitrite + FMN + H2O (R00025, EC 1.13.12.16). Catalysed by nitronate monooxygenase: M5D45_01270, M5D45_07785, M5D45_18680, M5D45_21065.
  Peptide <=> L-Proline. Peptide + H2O <=> L-Proline + Peptide (R00135, EC 3.4.11.5). Catalysed by proline iminopeptidase: pip (M5D45_26465).
  (R)-Malate <=> Pyruvate. (R)-Malate + NAD+ <=> Pyruvate + CO2 + NADH + H+ (R00215, EC 1.1.1.83). Catalysed by tartrate dehydrogenase/decarboxylase / D-malate dehydrogenase: M5D45_02190, M5D45_07775.
  4-Carboxy-4-hydroxy-2-oxoadipate <=> Oxaloacetate. 4-Carboxy-4-hydroxy-2-oxoadipate <=> Oxaloacetate + Pyruvate (R00350, EC 4.1.3.17). Catalysed by 4-hydroxy-4-methyl-2-oxoglutarate aldolase: M5D45_19190, M5D45_21685.
  4-Hydroxy-2-oxoglutarate <=> Glyoxylate. 4-Hydroxy-2-oxoglutarate <=> Pyruvate + Glyoxylate (R00470, EC 4.1.3.42). Catalysed by 2-dehydro-3-deoxyphosphogluconate aldolase / (4S)-4-hydroxy-2-oxoglutarate aldolase: M5D45_24390.
  L-Asparagine <=> L-Aspartate. L-Asparagine + H2O <=> L-Aspartate + Ammonia (R00485, EC 3.5.1.1, 3.5.1.38). Catalysed by L-asparaginase: M5D45_09280; glutamin-(asparagin-)ase: M5D45_08370; L-asparaginase / beta-aspartyl-peptidase: M5D45_08915.
  Formamide <=> Ammonia. Formamide + H2O <=> Formate + Ammonia (R00524, EC 3.5.1.49). Catalysed by formamidase: M5D45_28540.
  Nitrile <=> Ammonia. Nitrile + 2 H2O <=> Carboxylate + Ammonia (R00540, EC 3.5.5.1). Catalysed by nitrilase: M5D45_19745.
  ITP <=> IMP. ITP + H2O <=> IMP + Diphosphate (R00720, EC 3.6.1.66). Catalysed by XTP/dITP diphosphohydrolase: rdgB.
  ITP <=> IDP. ATP + IDP <=> ADP + ITP (R00722, EC 2.7.4.6). Catalysed by nucleoside-diphosphate kinase: ndk.
  Ethanol <=> Acetaldehyde. Ethanol + NAD+ <=> Acetaldehyde + NADH + H+ (R00754, EC 1.1.1.1). Catalysed by S-(hydroxymethyl)glutathione dehydrogenase / alcohol dehydrogenase: M5D45_21295, M5D45_24475; alcohol dehydrogenase, propanol-preferring: M5D45_05570.
  ADP-ribose <=> D-Ribose 5-phosphate. ADP-ribose + H2O <=> AMP + D-Ribose 5-phosphate (R01054, EC 3.6.1.13, 3.6.1.-). Catalysed by ADP-ribose diphosphatase: M5D45_04670.
  O-Acetyl-L-homoserine <=> L-Homocysteine. O-Acetyl-L-homoserine + Hydrogen sulfide <=> L-Homocysteine + Acetate (R01287, EC 2.5.1.49). Catalysed by O-acetylhomoserine (thiol)-lyase: M5D45_05760.
  Phenyllactate <=> Phenylpyruvate. Phenyllactate + NAD+ <=> Phenylpyruvate + NADH + H+ (R01370, EC 1.1.1.237). Catalysed by hydroxycarboxylate dehydrogenase B: M5D45_08140.
  Phenyllactate <=> Phenylpyruvate. Phenyllactate + NADP+ <=> Phenylpyruvate + NADPH + H+ (R01371, EC 1.1.1.237). Catalysed by hydroxycarboxylate dehydrogenase B: M5D45_08140.
  Acyl-[acyl-carrier protein] <=> trans-2,3-Dehydroacyl-[acyl-carrier protein]. Acyl-[acyl-carrier protein] + NADP+ <=> trans-2,3-Dehydroacyl-[acyl-carrier protein] + NADPH + H+ (R01404, EC 1.3.1.10). Catalysed by enoyl-[acyl-carrier protein] reductase I: fabI.
  5-Methylcytosine <=> Thymine. 5-Methylcytosine + H2O <=> Thymine + Ammonia (R01411, EC 3.5.4.1). Catalysed by cytosine/creatinine deaminase: M5D45_22735.
  Cob(I)alamin <=> Cobamide coenzyme. ATP + Cob(I)alamin <=> Triphosphate + Cobamide coenzyme (R01492, EC 2.5.1.17). Catalysed by cob(I)alamin adenosyltransferase: M5D45_13980; cob(I)alamin adenosyltransferase: cobO.
  Deoxycytidine <=> dCMP. dCMP + H2O <=> Deoxycytidine + Orthophosphate (R01664, EC 3.1.3.5). Catalysed by 5'/3'-nucleotidase: surE.
  Pyridoxal <=> Pyridoxine. Pyridoxine + NADP+ <=> Pyridoxal + NADPH + H+ (R01708, EC 1.1.1.65). Catalysed by pyridoxine 4-dehydrogenase: M5D45_28810.
